Cysteine and Methionine in an organism or community that the file does not name
Subsystem of BIFADO (epalanques/MSBHH), a genome-scale metabolic model of an organism or community that the file does not name. It holds 12 reactions and 13 genes.

- Succinyl-CoA_C25H40N7O19P3S + L-Homoserine_C4H9NO3 -> Coenzyme A_C21H36N7O16P3S + O-Succinyl-L-homoserine_C8H13NO6 in the cytosol. homoserine O-succinyltransferase (EC 2.3.1.46), encoded by BIFADO_01609.
- O-Succinyl-L-homoserine_C8H13NO6 + L-Cysteine_C3H7NO2S -> H+ + Succinate_C4H6O4 + L-Cystathionine_C7H14N2O4S in the cytosol. O-succinylhomoserine lyase (L-cysteine) (EC 2.5.1.48), encoded by BIFADO_00780.
- H2O_H2O + L-Cystathionine_C7H14N2O4S -> Ammonium_H3N + Pyruvate_C3H4O3 + L-Homocysteine_C4H9NO2S in the cytosol. cystathionine b-lyase (EC 4.4.1.8), encoded by BIFADO_00814 and BIFADO_00999 and BIFADO_02307. Closed in the default model.
- O-Succinyl-L-homoserine_C8H13NO6 <-> H+ + Ammonium_H3N + Succinate_C4H6O4 + 2-Oxobutanoate_C4H6O3 in the cytosol. O-succinylhomoserine (thiol)-lyase (EC 2.5.1.48), encoded by BIFADO_00780.
- L-Homocysteine_C4H9NO2S + 5-Methyltetrahydropteroyltri-L-glutamate_C30H39N9O12 -> L-Methionine_C5H11NO2S + Tetrahydropteroyltri-L-glutamate_C29H37N9O12 in the cytosol. 5-methyltetrahydropteroyltriglutamate-homocysteine methyltransferase (EC 2.1.1.14), encoded by BIFADO_01250.
- ATP_C10H16N5O13P3 + H2O_H2O + L-Methionine_C5H11NO2S -> Phosphate_H3O4P + Diphosphate_H4O7P2 + S-Adenosyl-L-methionine_C15H22N6O5S in the cytosol. methionine adenosyltransferase (EC 2.5.1.6), encoded by BIFADO_00854.
- L-Serine_C3H7NO3 + L-Homocysteine_C4H9NO2S <-> H2O_H2O + L-Cystathionine_C7H14N2O4S in the cytosol. cystathionine beta-synthase (EC 4.2.1.22), encoded by BIFADO_00778.
- H2O_H2O + S-Adenosyl-L-homocysteine_C14H20N6O5S -> Adenine_C5H5N5 + S-Ribosyl-L-homocysteine_C9H17NO6S in the cytosol. S-adenosylhomocysteine nucleosidase (EC 3.2.2.9), encoded by BIFADO_00513.
- S-Ribosyl-L-homocysteine_C9H17NO6S -> L-Homocysteine_C4H9NO2S + 4,5-dihydroxy-2,3-pentanedione_C5H8O4 in the cytosol. S-ribosylhomocysteine cleavage enzyme (EC 4.4.1.21), encoded by BIFADO_00782.
- L-Glutamate_C5H9NO4 + 2-oxo-4-methylthiobutanoate_C5H8O3S -> L-Methionine_C5H11NO2S + 2-Oxoglutarate_C5H6O5 in the cytosol. Branched-chain-amino-acid aminotransferase, cytosolic, encoded by BIFADO_00813.
- L-Cysteine_C3H7NO2S + O-Acetyl-L-homoserine_C6H11NO4 -> H+ + Acetate_C2H4O2 + L-Cystathionine_C7H14N2O4S in the cytosol. cystathionine gamma-synthase (EC 2.5.1.48), encoded by BIFADO_00780.
- O-Acetyl-L-homoserine_C6H11NO4 + Methanethiol_CH4S -> Acetate_C2H4O2 + L-Methionine_C5H11NO2S in the cytosol. O-acetylhomoserine sulfhydrylase (EC 2.5.1.49), encoded by BIFADO_00682 and BIFADO_00920.